A KEGG organism pathway
Organism: Chromobacterium sp. HL1 (Prokaryotes > Bacteria > Betaproteobacteria > Neisseriales)
Derived from the reference map by orthology, which does not show that the pathway is active here.
Only part of this genome's gene assignments is listed here.

## Reactions
  D-Xylulose <=> D-Xylulose 5-phosphate. ATP + D-Xylulose <=> ADP + D-Xylulose 5-phosphate (R01639, EC 2.7.1.17). Catalysed by xylulokinase: xylB (AB1Z25_14195).

Name of this pathway: Pentose and glucuronate interconversions - Chromobacterium sp. HL1
KEGG pathway chhl00040
Class: Metabolism > Carbohydrate metabolism
